Organism: Escherichia coli (strain K12 / MC4100 / BW2952)
Category: Metabolite Pathway / Metabolic
Propagated by homology from SMP0641349

Description:
Phospholipids are membrane components in E. coli. The major phospholipids of E. coli are phosphatidylethanolamine, phosphatidylglycerol, and cardiolipin. All phospholipids contain sn-glycerol-3-phosphate esterified with fatty acids at the sn-1 and sn-2 positions. The reaction starts from a glycerone phosphate (dihydroxyacetone phosphate) produced in glycolysis. The glycerone phosphate is transformed into an sn-glycerol 3-phosphate (glycerol 3 phosphate) by NADPH-driven glycerol-3-phosphate dehydrogenase. sn-Glycerol 3-phosphate is transformed to a 1-acyl-sn-glycerol 3-phosphate (lysophosphatidic acid). This can be achieved by an sn-glycerol-3-phosphate acyltransferase that interacts either with a long-chain acyl-CoA or with an acyl-[acp]. The 1-acyl-sn-glycerol 3-phosphate is transformed into a 1,2-diacyl-sn-glycerol 3-phosphate (phosphatidic acid) through a 1-acylglycerol-3-phosphate O-acyltransferase. This compound is then converted into a CPD-diacylglycerol through a CTP phosphatidate cytididyltransferase. CPD-diacylglycerol can be transformed either into an L-1-phosphatidylserine or an L-1-phosphatidylglycerol-phosphate through a phosphatidylserine synthase or a phosphatidylglycerophosphate synthase, respectively. The L-1-phosphatidylserine transforms into L-1-phosphatidylethanolamine through a phosphatidylserine decarboxylase. On the other hand, L-1-phosphatidylglycerol-phosphate gets transformed into an L-1-phosphatidyl-glycerol through a phosphatidylglycerophosphatase. These 2 products combine to produce a cardiolipin and an ethanolamine. The L-1 phosphatidyl-glycerol can also interact with cardiolipin synthase resulting in a glycerol and a cardiolipin.

Pathway: Cardiolipin Biosynthesis CL(10:0(3-OH)/12:0/10:0(3-OH)/12:0) (SMP0670024)